Organism: Bos taurus
Category: Metabolic

## Summary
A triglyceride (TG, triacylglycerol, TAG, or triacylglyceride) is an ester derived from glycerol and three fatty acids. Triglycerides are the main constituents of body fat in humans and other animals, as well as vegetable fat. They are also present in the blood to enable the bidirectional transference of adipose fat and blood glucose from the liver, and are a major component of human skin oils (Wikipedia). De novo biosynthesis of triglycerides is also known as the phosphatidic acid pathway, and it is mainly associated with the liver and adipose tissue. All membrane-localized enzymes are coloured dark green in the image. First, dihydroxyacetone phosphate (or glycerone phosphate) from glycolysis is used by the cytosolic enzyme glycerol-3-phosphate dehydrogenase [NAD(+)] to synthesize sn-glycerol 3-phosphate. Second, the mitochondrial outer membrane enzyme glycerol-3-phosphate acyltransferase esterifies an acyl-group to the sn-1 position of sn-glycerol 3-phosphate to form 1-acyl-sn-glycerol 3-phosphate (lysophosphatidic acid or LPA). The next three steps are localized to the endoplasmic reticulum membrane. The enzyme 1-acyl-sn-glycerol-3-phosphate acyltransferase converts LPA into phosphatidic acid (1,2-diacyl-sn-glycerol 3-phosphate) by esterifying an acyl-group to the sn-2 position of the glycerol backbone. Next, magnesium-dependent phosphatidate phosphatase catalyzes the conversion of phosphatidic acid into diacylglycerol. Last, the enzyme diacylglycerol O-acyltransferase synthesizes triacylglycerol from diacylglycerol and a fatty acyl-CoA.

## Proteins
Glycerol-3-phosphate dehydrogenase [NAD(+)], cytoplasmic (GPD1, Q5EA88); Dihydroxyacetone phosphate acyltransferase (GNPAT, A4IF87); Lipin 1 (LPIN1, E1BPE8); Diacylglycerol O-acyltransferase 1 (DGAT1, Q8MK44); 1-acyl-sn-glycerol-3-phosphate acyltransferase alpha (AGPAT1, Q95JH2)

## Metabolites
Coenzyme A; DG(18:4(6Z,9Z,12Z,15Z)/20:0/0:0); Dihydroxyacetone phosphate; Eicosanoyl-CoA; Erucoyl-CoA; Glycerol 3-phosphate; Hydrogen Ion; LPA(18:4(6Z,9Z,12Z,15Z)/0:0); NAD; NADH; PA(18:4(6Z,9Z,12Z,15Z)/20:0); Phosphate; Stearidonoyl-CoA; TG(18:4(6Z,9Z,12Z,15Z)/20:0/22:1(13Z)); Water

## Reactions
1. NADH + Dihydroxyacetone phosphate + Hydrogen Ion => NAD + Glycerol 3-phosphate; catalyst: Glycerol-3-phosphate dehydrogenase [NAD(+)], cytoplasmic (GPD1)
2. Glycerol 3-phosphate + Stearidonoyl-CoA => Coenzyme A + LPA(18:4(6Z,9Z,12Z,15Z)/0:0); catalyst: Dihydroxyacetone phosphate acyltransferase (GNPAT)
3. Transport: LPA(18:4(6Z,9Z,12Z,15Z)/0:0) [Mitochondrial Outer Membrane] => LPA(18:4(6Z,9Z,12Z,15Z)/0:0) [Endoplasmic Reticulum Membrane]
4. Eicosanoyl-CoA + LPA(18:4(6Z,9Z,12Z,15Z)/0:0) => Coenzyme A + PA(18:4(6Z,9Z,12Z,15Z)/20:0); catalyst: 1-acyl-sn-glycerol-3-phosphate acyltransferase alpha (AGPAT1)
5. Water + PA(18:4(6Z,9Z,12Z,15Z)/20:0) => DG(18:4(6Z,9Z,12Z,15Z)/20:0/0:0) + Phosphate; catalyst: Lipin 1 (LPIN1)
6. DG(18:4(6Z,9Z,12Z,15Z)/20:0/0:0) + Erucoyl-CoA => Coenzyme A + TG(18:4(6Z,9Z,12Z,15Z)/20:0/22:1(13Z)); catalyst: Diacylglycerol O-acyltransferase 1 (DGAT1)

## Linked pathways
Glycolysis via Dihydroxyacetone phosphate

## References
PMID 8944226

Pathway: De Novo Triacylglycerol Biosynthesis TG(18:4(6Z,9Z,12Z,15Z)/20:0/22:1(13Z)) (SMP0076038, PW077054)